pyruvate to cytochrome bd oxidase electron transfer in an organism or community that the file does not name
Subsystem of bsubtilis (hollowjellyfish0405/GEM-Analysis-gapseq-AlphaGEM-Zebrafish), a genome-scale metabolic model of an organism or community that the file does not name. It holds 3 reactions and 5 genes.

1. cytochrome oxidase bd (ubiquinol-8: 2 protons) (periplasm) (rxn08288_c0), EC 7.1.1.7, 1.10.3.14
   2 H+ [cytosol] + 0.5 O2 [cytosol] + Ubiquinol-8 [cytosol] => H2O [cytosol] + 2 H+ [extracellular space] + Ubiquinone-8 [cytosol]
   Genes: sp_C0SP90_C0SP90 and sp_P94364_P94364 and sp_P94365_P94365

2. pyruvic (cytochrome b1) dehydrogenase (rxn09167_c0), EC 1.2.5.1, 1.2.2.2
   H2O + Pyruvate + Ubiquinone-8 => CO2 + Acetate + Ubiquinol-8  (cytosol)
   Genes: sp_P37251_P37251 or sp_P96591_P96591

3. ubiquinol oxidase (rxn12494_c0), EC 7.1.1.7, 1.10.3.14
   4 H+ [cytosol] + O2 [cytosol] + 2 Ubiquinol-8 [cytosol] => 2 H2O [cytosol] + 4 H+ [extracellular space] + 2 Ubiquinone-8 [cytosol]
   Genes: sp_C0SP90_C0SP90 and sp_P94364_P94364 and sp_P94365_P94365

Genes: sp_C0SP90_C0SP90, sp_P94364_P94364, sp_P94365_P94365, sp_P37251_P37251, sp_P96591_P96591